One subsystem of SRR9220657.asm1 (Gibbons-Lab/2021_microbiome_course_data), a genome-scale metabolic model of an organism or community that the file does not name: 401 reactions and 326 genes (part 1 of 3).
The model file names no subsystems; reactions are grouped by the subsystem or pathway that their identifiers have in BiGG, VMH, KEGG or MetaCyc, so a group may be only a fragment of its pathway.

1. 1,2 diacylglycerol transport via flipping (periplasm to cytoplasm, n-C14:0)
   1,2-Diacyl-sn-glycerol (ditetradecanoyl, n-C14:0) [periplasm] → 1,2-Diacyl-sn-glycerol (ditetradecanoyl, n-C14:0) [cytosol]

2. 1,2 diacylglycerol transport via flipping (periplasm to cytoplasm, n-C16:0)
   1,2-Diacyl-sn-glycerol (dihexadecanoyl, n-C16:0) [periplasm] → 1,2-Diacyl-sn-glycerol (dihexadecanoyl, n-C16:0) [cytosol]

3. 1,2 diacylglycerol transport via flipping (periplasm to cytoplasm, n-C18:0)
   1,2-Diacyl-sn-glycerol (dioctadecanoyl, n-C18:0) [periplasm] → 1,2-Diacyl-sn-glycerol (dioctadecanoyl, n-C18:0) [cytosol]

4. 1,2 diacylglycerol transport via flipping (periplasm to cytoplasm, n-C18:1)
   1,2-Diacyl-sn-glycerol (dioctadec-11-enoyl, n-C18:1) [periplasm] → 1,2-Diacyl-sn-glycerol (dioctadec-11-enoyl, n-C18:1) [cytosol]

5. (R)-Propane-1,2-diol facilitated transport (periplasm)
   (R)-Propane-1,2-diol [periplasm] ⇌ (R)-Propane-1,2-diol [cytosol]
   Genes: k141_116_94

6. (S)-Propane-1,2-diol facilitated transport (periplasm)
   (S)-Propane-1,2-diol [periplasm] ⇌ (S)-Propane-1,2-diol [cytosol]
   Genes: k141_116_94

7. 1,4-alpha-D-glucan transport via ABC system (periplasm)
   1,4-alpha-D-glucan [periplasm] + ATP [cytosol] + H2O [cytosol] → 1,4-alpha-D-glucan [cytosol] + ADP [cytosol] + H+ [cytosol] + Phosphate [cytosol]
   Genes: k141_94_27 and k141_94_28 and k141_94_29 and k141_94_30

8. 2,3-diaminopropionate transport in via proton symport
   2,3-diaminopropionate [periplasm] + H+ [periplasm] → 2,3-diaminopropionate [cytosol] + H+ [cytosol]

9. 2 5 diketo D gluconate transport via proton symport  reversible  periplasm
   2,5-diketo-D-gluconate [periplasm] + H+ [periplasm] → 2,5-diketo-D-gluconate [cytosol] + H+ [cytosol]

10. 2-Acyl-sn-glycero-3-phosphatidate (n-C12:0) transporter via facilitated diffusion (periplasm)
   2-dodecanoyl-sn-glycerol 3-phosphate [periplasm] → 2-dodecanoyl-sn-glycerol 3-phosphate [cytosol]
   Genes: k141_88_165

11. 2-Acyl-sn-glycero-3-phosphatidate (n-C14:1) transporter via facilitated diffusion (periplasm)
   2-tetradec-7-enoyl-sn-glycerol 3-phosphate [periplasm] → 2-tetradec-7-enoyl-sn-glycerol 3-phosphate [cytosol]
   Genes: k141_88_165

12. 2-Acyl-sn-glycero-3-phosphatidate (n-C16:1) transporter via facilitated diffusion (periplasm)
   2-hexadec-9-enoyl-sn-glycerol 3-phosphate [periplasm] → 2-hexadec-9-enoyl-sn-glycerol 3-phosphate [cytosol]
   Genes: k141_88_165

13. 2-Acyl-sn-glycero-3-phosphoethanolamine (n-C12:0) transporter via facilitated diffusion (periplasm)
   2-Acyl-sn-glycero-3-phosphoethanolamine (n-C12:0) [periplasm] → 2-Acyl-sn-glycero-3-phosphoethanolamine (n-C12:0) [cytosol]
   Genes: k141_88_165

14. 2-Acyl-sn-glycero-3-phosphoethanolamine (n-C14:0) transporter via facilitated diffusion (periplasm)
   2-Acyl-sn-glycero-3-phosphoethanolamine (n-C14:0) [periplasm] → 2-Acyl-sn-glycero-3-phosphoethanolamine (n-C14:0) [cytosol]
   Genes: k141_88_165

15. 2-Acyl-sn-glycero-3-phosphoethanolamine (n-C14:1) transporter via facilitated diffusion (periplasm)
   2-Acyl-sn-glycero-3-phosphoethanolamine (n-C14:1) [periplasm] → 2-Acyl-sn-glycero-3-phosphoethanolamine (n-C14:1) [cytosol]
   Genes: k141_88_165

16. 2-Acyl-sn-glycero-3-phosphoethanolamine (n-C16:0) transporter via facilitated diffusion (periplasm)
   2-Acyl-sn-glycero-3-phosphoethanolamine (n-C16:0) [periplasm] → 2-Acyl-sn-glycero-3-phosphoethanolamine (n-C16:0) [cytosol]
   Genes: k141_88_165

17. 2-Acyl-sn-glycero-3-phosphoethanolamine (n-C16:1) transporter via facilitated diffusion (periplasm)
   2-Acyl-sn-glycero-3-phosphoethanolamine (n-C16:1) [periplasm] → 2-Acyl-sn-glycero-3-phosphoethanolamine (n-C16:1) [cytosol]
   Genes: k141_88_165

18. 2-Acyl-sn-glycero-3-phosphoethanolamine (n-C18:0) transporter via facilitated diffusion (periplasm)
   2-Acyl-sn-glycero-3-phosphoethanolamine (n-C18:0) [periplasm] → 2-Acyl-sn-glycero-3-phosphoethanolamine (n-C18:0) [cytosol]
   Genes: k141_88_165

19. 2-Acyl-sn-glycero-3-phosphoethanolamine (n-C18:1) transporter via facilitated diffusion (periplasm)
   2-Acyl-sn-glycero-3-phosphoethanolamine (n-C18:1) [periplasm] → 2-Acyl-sn-glycero-3-phosphoethanolamine (n-C18:1) [cytosol]
   Genes: k141_88_165

20. 2-Acyl-sn-glycero-3-phosphoglycerol (n-C12:0) transporter via facilitated diffusion (periplasm)
   2-Acyl-sn-glycero-3-phosphoglycerol (n-C12:0) [periplasm] → 2-Acyl-sn-glycero-3-phosphoglycerol (n-C12:0) [cytosol]
   Genes: k141_88_165

21. 2-Acyl-sn-glycero-3-phosphoglycerol (n-C14:0) transporter via facilitated diffusion (periplasm)
   2-Acyl-sn-glycero-3-phosphoglycerol (n-C14:0) [periplasm] → 2-Acyl-sn-glycero-3-phosphoglycerol (n-C14:0) [cytosol]
   Genes: k141_88_165

22. 2-Acyl-sn-glycero-3-phosphoglycerol (n-C14:1) transporter via facilitated diffusion (periplasm)
   2-Acyl-sn-glycero-3-phosphoglycerol (n-C14:1) [periplasm] → 2-Acyl-sn-glycero-3-phosphoglycerol (n-C14:1) [cytosol]
   Genes: k141_88_165

23. 2-Acyl-sn-glycero-3-phosphoglycerol (n-C16:0) transporter via facilitated diffusion (periplasm)
   2-Acyl-sn-glycero-3-phosphoglycerol (n-C16:0) [periplasm] → 2-Acyl-sn-glycero-3-phosphoglycerol (n-C16:0) [cytosol]
   Genes: k141_88_165

24. 2-Acyl-sn-glycero-3-phosphoglycerol (n-C16:1) transporter via facilitated diffusion (periplasm)
   2-Acyl-sn-glycero-3-phosphoglycerol (n-C16:1) [periplasm] → 2-Acyl-sn-glycero-3-phosphoglycerol (n-C16:1) [cytosol]
   Genes: k141_88_165

25. 2-Acyl-sn-glycero-3-phosphoglycerol (n-C18:0) transporter via facilitated diffusion (periplasm)
   2-Acyl-sn-glycero-3-phosphoglycerol (n-C18:0) [periplasm] → 2-Acyl-sn-glycero-3-phosphoglycerol (n-C18:0) [cytosol]
   Genes: k141_88_165

26. 2-Acyl-sn-glycero-3-phosphoglycerol (n-C18:1) transporter via facilitated diffusion (periplasm)
   2-Acyl-sn-glycero-3-phosphoglycerol (n-C18:1) [periplasm] → 2-Acyl-sn-glycero-3-phosphoglycerol (n-C18:1) [cytosol]
   Genes: k141_88_165

27. 2 ketogluconate transporter
   2-Dehydro-D-gluconate [periplasm] + H+ [periplasm] → 2-Dehydro-D-gluconate [cytosol] + H+ [cytosol]
   Genes: k141_89_27

28. D Glycerate 2 phosphate phosphate antiporter periplasm
   D-Glycerate 2-phosphate [periplasm] + Phosphate [cytosol] → D-Glycerate 2-phosphate [cytosol] + Phosphate [periplasm]
   Genes: k141_106_9

29. H+/Isovalerate symport (periplasm)
   3-Methylbutanoic acid [periplasm] + H+ [periplasm] → 3-Methylbutanoic acid [cytosol] + H+ [cytosol]
   Genes: k141_94_62

30. Na+/Isovalerate symport (periplasm)
   3-Methylbutanoic acid [periplasm] + Sodium [periplasm] → 3-Methylbutanoic acid [cytosol] + Sodium [cytosol]
   Genes: k141_94_62

31. 3OXOADPt LPAREN pp RPAREN
   3-Oxoadipate [periplasm] + H+ [periplasm] → 3-Oxoadipate [cytosol] + H+ [cytosol]
   Genes: k141_55_1

32. 3 Phospho D glycerate phosphate antiporter periplasm
   3-Phospho-D-glycerate [periplasm] + Phosphate [cytosol] → 3-Phospho-D-glycerate [cytosol] + Phosphate [periplasm]
   Genes: k141_106_9

33. P-aminobenzoyl glutamate:H+ symporter
   4-aminobenzoyl-glutamate [periplasm] + H+ [periplasm] → 4-aminobenzoyl-glutamate [cytosol] + H+ [cytosol]
   Genes: k141_140_74

34. 4 hydroxyphenylacetate transport in via proton symport periplasm
   4-Hydroxyphenylacetate [periplasm] + H+ [periplasm] → 4-Hydroxyphenylacetate [cytosol] + H+ [cytosol]
   Genes: k141_117_108

35. 4 hydroxyphenylacetate transport in via proton symport periplasm
   4 Hydroxyphenylacetic acid C8H8O3 [periplasm] + H+ [periplasm] → 4 Hydroxyphenylacetic acid C8H8O3 [cytosol] + H+ [cytosol]
   Genes: k141_117_108

36. 4-hydroxy-L-threonine transport
   4-Hydroxy-L-threonine [periplasm] + H+ [periplasm] → 4-Hydroxy-L-threonine [cytosol] + H+ [cytosol]
   Genes: k141_100_103

37. 5-Dehydro-D-gluconate transport via proton symport, reversible (periplasm)
   5-Dehydro-D-gluconate [periplasm] + H+ [periplasm] → 5-Dehydro-D-gluconate [cytosol] + H+ [cytosol]
   Genes: k141_27_57

38. 5-Methylthio-D-ribose transport via proton symport (periplasm)
   5-Methylthio-D-ribose [periplasm] + H+ [periplasm] → 5-Methylthio-D-ribose [cytosol] + H+ [cytosol]

39. Acetoacetate transport via proton symport  (periplasm)
   Acetoacetate [periplasm] + H+ [periplasm] → Acetoacetate [cytosol] + H+ [cytosol]
   Genes: k141_106_28

40. Acetaldehyde reversible transport (periplasm)
   Acetaldehyde [periplasm] ⇌ Acetaldehyde [cytosol]
   Genes: none (spontaneous)

41. N-acetylneuraminate proton symport (periplasm)
   N-Acetylneuraminate [periplasm] + H+ [periplasm] → N-Acetylneuraminate [cytosol] + H+ [cytosol]
   Genes: k141_100_201

42. Citrate transport via sodium symport  periplasm
   Cis-Aconitate [periplasm] + Sodium [periplasm] → Cis-Aconitate [cytosol] + Sodium [cytosol]

43. O-Acetyl-L-serine export via facilitated transport
   O-Acetyl-L-serine [cytosol] → O-Acetyl-L-serine [periplasm]
   Genes: k141_55_10 or k141_85_14

44. Acetate reversible transport via proton symport (periplasm)
   Acetate [periplasm] + H+ [periplasm] → Acetate [cytosol] + H+ [cytosol]
   Genes: k141_117_177 or k141_94_62

45. Na+/Acetate symport (periplasm)
   Acetate [periplasm] + Sodium [periplasm] → Acetate [cytosol] + Sodium [cytosol]
   Genes: k141_94_62

46. Acetate transport in via proton symport
   Acetate [periplasm] + 2 H+ [periplasm] → Acetate [cytosol] + 2 H+ [cytosol]
   Genes: k141_58_8

47. Adenine transport via proton symport (reversible) (periplasm)
   Adenine [periplasm] + H+ [periplasm] → Adenine [cytosol] + H+ [cytosol]
   Genes: k141_19_17 or k141_89_49 or k141_92_3

48. Adenosine transport in via proton symport (periplasm)
   Adenosine [periplasm] + H+ [periplasm] → Adenosine [cytosol] + H+ [cytosol]
   Genes: k141_151_128 or k141_88_11

49. AEP transport via ABC system periplasm
   2-Aminoethylphosphonate [periplasm] + ATP [cytosol] + H2O [cytosol] → 2-Aminoethylphosphonate [cytosol] + ADP [cytosol] + H+ [cytosol] + Phosphate [cytosol]
   Genes: k141_10_78 or (k141_117_232 and k141_189_58) or (k141_94_94 and k141_94_95 and k141_94_96)

50. Aminoimidazole riboside facilitated transport periplasm
   Aminoimidazole-riboside [periplasm] ⇌ Aminoimidazole-riboside [cytosol]

51. 2-oxoglutarate reversible transport via symport (periplasm)
   2-Oxoglutarate [periplasm] + H+ [periplasm] → 2-Oxoglutarate [cytosol] + H+ [cytosol]
   Genes: k141_55_1

52. D-alanyl-D-alanine (DalaDala) transport via ABC system (periplasm)
   D-Alanyl-D-alanine [periplasm] + ATP [cytosol] + H2O [cytosol] → ADP [cytosol] + D-Alanyl-D-alanine [cytosol] + H+ [cytosol] + Phosphate [cytosol]
   Genes: (k141_15_10 and k141_15_11 and k141_15_7 and k141_15_9) or (k141_15_10 and k141_15_11 and k141_15_7 and k141_15_8 and k141_15_9) or (k141_58_24 and k141_58_25 and k141_58_26 and k141_58_27 and k141_58_28)

53. Allantoin transport in via proton symport (periplasm)
   Allantoin [periplasm] + H+ [periplasm] → Allantoin [cytosol] + H+ [cytosol]
   Genes: k141_179_2

54. D-allose transport via ABC system (periplasm)
   D-Allose [periplasm] + ATP [cytosol] + H2O [cytosol] → ADP [cytosol] + D-Allose [cytosol] + H+ [cytosol] + Phosphate [cytosol]
   Genes: k141_106_102 and k141_89_85 and k141_89_86

55. Ampicilin transport  periplasm
   Ampicillin [periplasm] → Ampicillin [cytosol]

56. L-asparagine reversible transport via proton symport (periplasm)
   L-Asparagine [periplasm] + H+ [periplasm] → L-Asparagine [cytosol] + H+ [cytosol]
   Genes: k141_140_144

57. Arsenite efflux via ATP hydrolysis (periplasm), EC 3.6.3.16
   Arsenite [cytosol] + ATP [cytosol] + H2O [cytosol] → ADP [cytosol] + Arsenite [periplasm] + H+ [cytosol] + Phosphate [cytosol]
   Genes: k141_43_27

58. Arsenate reversible transport via symport (periplasm)
   Arsenate [periplasm] + H+ [periplasm] → Arsenate [cytosol] + H+ [cytosol]
   Genes: k141_43_39 or k141_54_59

59. L-aspartate transport via ABC system (periplasm), EC 3.6.3.21
   L-Aspartate [periplasm] + ATP [cytosol] + H2O [cytosol] → ADP [cytosol] + L-Aspartate [cytosol] + H+ [cytosol] + Phosphate [cytosol]
   Genes: (k141_100_245 and k141_100_246 and k141_100_247 and k141_100_248) or (k141_42_79 and k141_42_80 and k141_42_81 and k141_42_82)

60. L-aspartate uptake via facillitated diffusion
   L-Aspartate [periplasm] ⇌ L-Aspartate [cytosol]
   Genes: k141_59_30

61. Succinate:aspartate antiporter (periplasm)
   L-Aspartate [periplasm] + Succinate [cytosol] ⇌ L-Aspartate [cytosol] + Succinate [periplasm]
   Genes: k141_42_112 or k141_94_114 or k141_94_129

62. Succinate transport via diffusion in (periplasm)
   Succinate [periplasm] ⇌ Succinate [cytosol]
   Genes: k141_59_30

63. Citrate transport via succinate antiport (periplasm)
   Citrate [periplasm] + Succinate [cytosol] → Citrate [cytosol] + Succinate [periplasm]
   Genes: k141_42_121

64. Succinate transport via proton symport (2 H) (periplasm)
   2 H+ [periplasm] + Succinate [periplasm] → 2 H+ [cytosol] + Succinate [cytosol]
   Genes: k141_117_177 or k141_58_8

65. Succinate:fumarate antiporter (periplasm)
   Fumarate [periplasm] + Succinate [cytosol] ⇌ Fumarate [cytosol] + Succinate [periplasm]
   Genes: k141_42_112 or k141_94_114 or k141_94_129

66. Fumarate transport via diffusion in (periplasm)
   Fumarate [periplasm] ⇌ Fumarate [cytosol]
   Genes: k141_59_30

67. Succintate transport via proton symport (3 H) (periplasm)
   3 H+ [periplasm] + Succinate [periplasm] → 3 H+ [cytosol] + Succinate [cytosol]
   Genes: k141_94_114 or k141_94_129

68. Succinate:malate antiporter (periplasm)
   L-Malate [periplasm] + Succinate [cytosol] ⇌ L-Malate [cytosol] + Succinate [periplasm]
   Genes: k141_42_112 or k141_94_114 or k141_94_129

69. Succinate:D-tartrate antiporter (periplasm)
   Succinate [cytosol] + D-tartrate [periplasm] ⇌ Succinate [periplasm] + D-tartrate [cytosol]
   Genes: k141_94_114

70. Tartrate/succinate antiporter (periplasm)
   Succinate [cytosol] + L-tartrate [periplasm] ⇌ Succinate [periplasm] + L-tartrate [cytosol]
   Genes: k141_100_53

71. Aspartate transport via proton symport (2 H) (periplasm)
   L-Aspartate [periplasm] + 2 H+ [periplasm] → L-Aspartate [cytosol] + 2 H+ [cytosol]
   Genes: k141_58_8

72. L-asparate transport via proton symport (3 H) (periplasm)
   L-Aspartate [periplasm] + 3 H+ [periplasm] → L-Aspartate [cytosol] + 3 H+ [cytosol]
   Genes: k141_94_114 or k141_94_129

73. L-aspartate transport in via proton symport (periplasm)
   L-Aspartate [periplasm] + H+ [periplasm] → L-Aspartate [cytosol] + H+ [cytosol]
   Genes: k141_94_72

74. Beta-alanine transport in via proton symport (periplasm)
   Beta-Alanine [periplasm] + H+ [periplasm] → Beta-Alanine [cytosol] + H+ [cytosol]
   Genes: k141_121_51 or k141_27_4 or k141_88_335

75. Butanesulfonate transport via ABC system (periplasm)
   ATP [cytosol] + Butanesulfonate [periplasm] + H2O [cytosol] → ADP [cytosol] + Butanesulfonate [cytosol] + H+ [cytosol] + Phosphate [cytosol]
   Genes: k141_127_124 or k141_56_125 or (k141_127_124 and k141_127_127) or (k141_56_124 and k141_56_125) or (k141_127_124 and k141_127_126 and k141_127_127) or (k141_56_124 and k141_56_125 and k141_56_126)

76. Butyrate transport via proton symport, reversible (periplasm)
   Butyrate (n-C4:0) [periplasm] + H+ [periplasm] → Butyrate (n-C4:0) [cytosol] + H+ [cytosol]
   Genes: k141_106_28 or k141_94_62

77. Butyrate transport via sodium symport (periplasm)
   Butyrate (n-C4:0) [periplasm] + Sodium [periplasm] → Butyrate (n-C4:0) [cytosol] + Sodium [cytosol]
   Genes: k141_94_62

78. Benzoate transport in via proton symport (periplasm)
   Benzoate [periplasm] + H+ [periplasm] → Benzoate [cytosol] + H+ [cytosol]
   Genes: k141_56_134

79. Benzoate transport in via proton symport  2H
   Benzoate [periplasm] + 2 H+ [periplasm] → Benzoate [cytosol] + 2 H+ [cytosol]
   Genes: k141_58_8

80. Calcium transport via ABC system (periplasm), EC 3.6.3.8
   ATP [cytosol] + Calcium [periplasm] + H2O [cytosol] → ADP [cytosol] + Calcium [cytosol] + H+ [cytosol] + Phosphate [cytosol]
   Genes: k141_27_35

81. L-Cysteinylglycine (Cys-Gly) transport via ABC system (periplasm)
   ATP [cytosol] + Cys Gly [periplasm] + H2O [cytosol] → ADP [cytosol] + Cys Gly [cytosol] + H+ [cytosol] + Phosphate [cytosol]
   Genes: k141_58_24 and k141_58_25 and k141_58_26 and k141_58_27 and k141_58_28

82. Citrate proton symport periplasm
   Citrate [periplasm] + H+ [periplasm] → Citrate [cytosol] + H+ [cytosol]
   Genes: k141_183_376 or k141_55_1

83. Chloramphenicol transport via diffusion  periplasm to cytosol
   Chloramphenicol [periplasm] → Chloramphenicol [cytosol]

84. CO2 transporter via diffusion (periplasm)
   CO2 [periplasm] ⇌ CO2 [cytosol]
   Genes: none (spontaneous)

85. Coprogen transport via ABC system (periplasm)
   ATP [cytosol] + Coprogen [periplasm] + H2O [cytosol] → ADP [cytosol] + Coprogen [cytosol] + H+ [cytosol] + Phosphate [cytosol]
   Genes: k141_117_314 and k141_117_315 and k141_117_316

86. Creatine transport via proton symport  reversible  periplasm
   Creatine cytosol [periplasm] + H+ [periplasm] → Creatine cytosol [cytosol] + H+ [cytosol]
   Genes: k141_94_101

87. L-carnitine transport via ABC system (periplasm)
   ATP [cytosol] + L-Carnitine [periplasm] + H2O [cytosol] → ADP [cytosol] + L-Carnitine [cytosol] + H+ [cytosol] + Phosphate [cytosol]
   Genes: (k141_106_121 and k141_106_122) or (k141_88_317 and k141_88_318) or (k141_88_316 and k141_88_317 and k141_88_318)

88. L-carnitine outward transport (H+ antiport)
   L-Carnitine [periplasm] + H+ [periplasm] → L-Carnitine [cytosol] + H+ [cytosol]
   Genes: k141_94_101

89. Carnitine/butyrobetaine antiporter (periplasm)
   L-Carnitine [periplasm] + Gamma-butyrobetaine [cytosol] → L-Carnitine [cytosol] + Gamma-butyrobetaine [periplasm]
   Genes: k141_117_207

90. Cytosine transport in via proton symport (periplasm)
   Cytosine [periplasm] + H+ [periplasm] → Cytosine [cytosol] + H+ [cytosol]
   Genes: k141_56_151

91. Crotonobetaine transport via ABC system (periplasm)
   ATP [cytosol] + Crotonobetaine [periplasm] + H2O [cytosol] → ADP [cytosol] + Crotonobetaine [cytosol] + H+ [cytosol] + Phosphate [cytosol]
   Genes: k141_88_316 and k141_88_317 and k141_88_318

92. Cronobetaine outward transport (H+ antiport)
   Crotonobetaine [periplasm] + H+ [periplasm] ⇌ Crotonobetaine [cytosol] + H+ [cytosol]
   Genes: k141_94_101

93. Copper transport via ABC system (periplasm), EC 3.6.3.4
   ATP [cytosol] + Copper [periplasm] + H2O [cytosol] → ADP [cytosol] + Copper [cytosol] + H+ [cytosol] + Phosphate [cytosol]
   Genes: k141_56_11 or (k141_183_252 and k141_59_88)

94. Cyanate transport via proton symport  periplasm
   Hydrogen cyanide [periplasm] + H+ [periplasm] → Hydrogen cyanide [cytosol] + H+ [cytosol]
   Genes: k141_183_178 or k141_56_146

95. Cyanate transport via proton symport (periplasm)
   Cyanate [periplasm] + H+ [periplasm] → Cyanate [cytosol] + H+ [cytosol]
   Genes: k141_56_146

96. D-cysteine uptake via ABC system (periplasm)
   ATP [cytosol] + D-Cysteine [periplasm] + H2O [cytosol] → ADP [cytosol] + D-Cysteine [cytosol] + H+ [cytosol] + Phosphate [cytosol]

97. Cytidine transport in via proton symport (periplasm)
   Cytidine [periplasm] + H+ [periplasm] → Cytidine [cytosol] + H+ [cytosol]
   Genes: k141_151_128 or k141_88_11

98. Co transport via diffusion (periplasm to cytosol)
   Carbon monoxide [periplasm] ⇌ Carbon monoxide [cytosol]
   Genes: none (spontaneous)

99. Deoxyadenosine transport in via proton symport (periplasm)
   Deoxyadenosine [periplasm] + H+ [periplasm] → Deoxyadenosine [cytosol] + H+ [cytosol]
   Genes: k141_151_128 or k141_88_11

100. D-alanine transport via ABC peptide transporter
   D-Alanine [periplasm] + ATP [cytosol] + H2O [cytosol] → ADP [cytosol] + D-Alanine [cytosol] + H+ [cytosol] + Phosphate [cytosol]
   Genes: k141_43_100 and k141_43_94 and k141_43_97 and k141_43_98 and k141_43_99

101. D-alanine transport in via proton symport (periplasm)
   D-Alanine [periplasm] + H+ [periplasm] → D-Alanine [cytosol] + H+ [cytosol]
   Genes: k141_121_51 or k141_27_4

102. M-diaminopimelic acid ABC transport (periplasm)
   Meso-2,6-Diaminoheptanedioate [periplasm] + ATP [cytosol] + H2O [cytosol] → Meso-2,6-Diaminoheptanedioate [cytosol] + ADP [cytosol] + H+ [cytosol] + Phosphate [cytosol]
   Genes: k141_183_306

103. Deoxycytidine transport in via proton symport (periplasm)
   Deoxycytidine [periplasm] + H+ [periplasm] → Deoxycytidine [cytosol] + H+ [cytosol]
   Genes: k141_151_128 or k141_88_11

104. 2-dehydro-3-deoxy-D-gluconate transport via proton symport, reversible (periplasm)
   2-Dehydro-3-deoxy-D-gluconate [periplasm] + H+ [periplasm] → 2-Dehydro-3-deoxy-D-gluconate [cytosol] + H+ [cytosol]
   Genes: k141_116_38

105. Deoxyguanosine transport in via proton symport (periplasm)
   Deoxyguanosine [periplasm] + H+ [periplasm] → Deoxyguanosine [cytosol] + H+ [cytosol]
   Genes: k141_88_11

106. Dihydroxyacetone transport via facilitated diffusion (periplasm)
   Dihydroxyacetone [periplasm] ⇌ Dihydroxyacetone [cytosol]

107. Deoxyinosine transport in via proton symport (periplasm)
   Deoxyinosine [periplasm] + H+ [periplasm] → Deoxyinosine [cytosol] + H+ [cytosol]
   Genes: k141_88_11

108. Deoxy D ribose transport via proton symport periplasm
   Deoxyribose [periplasm] + H+ [periplasm] → Deoxyribose [cytosol] + H+ [cytosol]
   Genes: k141_88_197

109. D-serine transport in via proton symport (periplasm)
   H+ [periplasm] + D-Serine [periplasm] → H+ [cytosol] + D-Serine [cytosol]
   Genes: k141_121_51 or k141_27_4

110. Deoxyuridine transport in via proton symport (periplasm)
   Deoxyuridine [periplasm] + H+ [periplasm] → Deoxyuridine [cytosol] + H+ [cytosol]
   Genes: k141_151_128 or k141_88_11

111. D-xylonate reversible tranposrt (periplasm)
   D-Xylonate [periplasm] ⇌ D-Xylonate [cytosol]

112. 1-deoxy-d-xyluose transport
   1-deoxy-D-xylulose [periplasm] + H+ [periplasm] → 1-deoxy-D-xylulose [cytosol] + H+ [cytosol]

113. D-lactate transport via proton symport (periplasm)
   H+ [periplasm] + D-Lactate [periplasm] → H+ [cytosol] + D-Lactate [cytosol]
   Genes: k141_122_58 or k141_54_40

114. Ethanolamine transport in via proton symport
   Ethanolamine [periplasm] + H+ [periplasm] → Ethanolamine [cytosol] + H+ [cytosol]
   Genes: k141_10_57

115. Ethanesulfonate transport via ABC system (periplasm)
   ATP [cytosol] + Ethanesulfonate [periplasm] + H2O [cytosol] → ADP [cytosol] + Ethanesulfonate [cytosol] + H+ [cytosol] + Phosphate [cytosol]
   Genes: k141_127_124 or k141_56_125 or (k141_127_124 and k141_127_127) or (k141_56_124 and k141_56_125) or (k141_127_124 and k141_127_126 and k141_127_127) or (k141_56_124 and k141_56_125 and k141_56_126)

116. Ethanol reversible transport via diffusion (periplasm)
   Ethanol [periplasm] ⇌ Ethanol [cytosol]
   Genes: none (spontaneous)

117. Fructose-6-phosphate transport via phosphate antiport (periplasm)
   D-Fructose 6-phosphate [periplasm] + 2 Phosphate [cytosol] → D-Fructose 6-phosphate [cytosol] + 2 Phosphate [periplasm]
   Genes: k141_89_1

118. Fatty-acid--CoA ligase (butanoate transport via vectoral Co-A coupling)
   ATP [cytosol] + Butyrate (n-C4:0) [periplasm] + CoA [cytosol] + H+ [periplasm] → AMP [cytosol] + Butanoyl-CoA [cytosol] + H+ [cytosol] + Diphosphate [cytosol]
   Genes: k141_117_204

119. Fatty-acid--CoA ligase (isovalerate transport via vectoral Co-A coupling)
   3-Methylbutanoic acid [periplasm] + ATP [cytosol] + CoA [cytosol] + H+ [periplasm] → AMP [cytosol] + H+ [cytosol] + Isovaleryl-CoA [cytosol] + Diphosphate [cytosol]
   Genes: k141_117_204

120. Fatty-acid--CoA ligase (pentanoate / valerate transport via vectoral Co-A coupling)
   ATP [cytosol] + CoA [cytosol] + H+ [periplasm] + Pentanoate [periplasm] → AMP [cytosol] + H+ [cytosol] + Diphosphate [cytosol] + Pentanoyl-CoA [cytosol]
   Genes: k141_117_204 or k141_183_193 or k141_183_91

121. FAD transporter, periplasm
   FAD [cytosol] → FAD [periplasm]
   Genes: k141_183_379

122. Formaldehyde transport via diffusion (periplasm)
   Formaldehyde [periplasm] ⇌ Formaldehyde [cytosol]
   Genes: none (spontaneous)

123. Iron (III) transport via ABC system (GTP) (periplasm)
   Iron (Fe3+) [periplasm] + GTP [cytosol] + H2O [cytosol] → Iron (Fe3+) [cytosol] + GDP [cytosol] + H+ [cytosol] + Phosphate [cytosol]
   Genes: k141_43_148

124. Enterochelin transport2 via ABC system periplasm
   ATP [cytosol] + Enterochelin [cytosol] + H2O [cytosol] → ADP [cytosol] + Enterochelin [periplasm] + H+ [cytosol] + Phosphate [cytosol]
   Genes: k141_189_116 or k141_56_45

125. Enterochelin transport (secretion)
   Enterochelin [cytosol] + H+ [periplasm] → Enterochelin [periplasm] + H+ [cytosol]
   Genes: k141_42_142

126. FMN transporter, periplasm
   FMN C17H19N4O9P [cytosol] → FMN C17H19N4O9P [periplasm]
   Genes: k141_183_379

127. Formamide transport
   Formamide [cytosol] ⇌ Formamide [periplasm]

128. D-fructuronate transport via proton symport, reversible (periplasm)
   D-Fructuronate [periplasm] + H+ [periplasm] → D-Fructuronate [cytosol] + H+ [cytosol]
   Genes: k141_117_71

129. L-fucose transport via proton symport (periplasm)
   L-Fucose [periplasm] + H+ [periplasm] → L-Fucose [cytosol] + H+ [cytosol]
   Genes: k141_88_197

130. Fumarate transport via proton symport (2 H) (periplasm)
   Fumarate [periplasm] + 2 H+ [periplasm] → Fumarate [cytosol] + 2 H+ [cytosol]
   Genes: k141_58_8

131. Fumarate transport via proton symport (3 H) (periplasm)
   Fumarate [periplasm] + 3 H+ [periplasm] → Fumarate [cytosol] + 3 H+ [cytosol]
   Genes: k141_42_112 or k141_94_114 or k141_94_129

132. Sn-glycerol-3-phosphocholine transport via ABC system (periplasm)
   ATP [cytosol] + Sn-Glycero-3-phosphocholine [periplasm] + H2O [cytosol] → ADP [cytosol] + Sn-Glycero-3-phosphocholine [cytosol] + H+ [cytosol] + Phosphate [cytosol]
   Genes: k141_43_101 and k141_43_102 and k141_43_103 and k141_43_104

133. Sn-glycerol-3-phosphoethanolamine transport via ABC system (periplasm)
   ATP [cytosol] + Sn-Glycero-3-phosphoethanolamine [periplasm] + H2O [cytosol] → ADP [cytosol] + Sn-Glycero-3-phosphoethanolamine [cytosol] + H+ [cytosol] + Phosphate [cytosol]
   Genes: k141_43_101 and k141_43_102 and k141_43_103 and k141_43_104

134. Sn-glycerol-3-phosphoglycerol transport via ABC system (periplasm)
   ATP [cytosol] + Glycerophosphoglycerol [periplasm] + H2O [cytosol] → ADP [cytosol] + Glycerophosphoglycerol [cytosol] + H+ [cytosol] + Phosphate [cytosol]
   Genes: k141_43_101 and k141_43_102 and k141_43_103 and k141_43_104

135. Sn-glycerol-3-phosphoethanolamine transport via ABC system (periplasm)
   ATP [cytosol] + Sn-Glycero-3-phospho-1-inositol [periplasm] + H2O [cytosol] → ADP [cytosol] + Sn-Glycero-3-phospho-1-inositol [cytosol] + H+ [cytosol] + Phosphate [cytosol]
   Genes: k141_43_101 and k141_43_102 and k141_43_103 and k141_43_104

136. Sn-glycerol-3-phosphoserine transport via ABC system (periplasm)
   ATP [cytosol] + Glycerophosphoserine [periplasm] + H2O [cytosol] → ADP [cytosol] + Glycerophosphoserine [cytosol] + H+ [cytosol] + Phosphate [cytosol]
   Genes: k141_43_101 and k141_43_102 and k141_43_103 and k141_43_104

137. Glucose-6-phosphate transport via phosphate antiport (periplasm)
   D-Glucose 6-phosphate [periplasm] + 2 Phosphate [cytosol] → D-Glucose 6-phosphate [cytosol] + 2 Phosphate [periplasm]
   Genes: k141_89_1

138. L-galactonate transport via proton symport (periplasm)
   L-Galactonate [periplasm] + H+ [periplasm] → L-Galactonate [cytosol] + H+ [cytosol]
   Genes: k141_117_118

139. D-galactonate transport via proton symport (periplasm)
   D-Galactonate [periplasm] + H+ [periplasm] → D-Galactonate [cytosol] + H+ [cytosol]
   Genes: k141_89_27

140. D-galactarte transport via proton symport, reversible (periplasm)
   D-Galactarate [periplasm] + H+ [periplasm] → D-Galactarate [cytosol] + H+ [cytosol]
   Genes: k141_100_112 or k141_106_2 or k141_88_209 or k141_89_27

141. D-galacturonate transport via proton symport, reversible (periplasm)
   D-Galacturonate [periplasm] + H+ [periplasm] → D-Galacturonate [cytosol] + H+ [cytosol]
   Genes: k141_100_82 or (k141_88_20 and k141_88_22)

142. D-galactose transport via ABC system (periplasm), EC 3.6.3.17
   ATP [cytosol] + D-Galactose [periplasm] + H2O [cytosol] → ADP [cytosol] + D-Galactose [cytosol] + H+ [cytosol] + Phosphate [cytosol]
   Genes: (k141_106_101 and k141_106_102 and k141_106_103) or (k141_27_21 and k141_27_23 and k141_27_24) or (k141_27_21 and k141_27_22 and k141_27_23 and k141_27_24)

143. D-galactose transport in via proton symport (periplasm)
   D-Galactose [periplasm] + H+ [periplasm] → D-Galactose [cytosol] + H+ [cytosol]
   Genes: k141_88_35

144. D-Glucosamine 6-phosphate transport via phosphate antiport (periplasm)
   D-Glucosamine 6-phosphate [periplasm] + 2 Phosphate [cytosol] → D-Glucosamine 6-phosphate [cytosol] + 2 Phosphate [periplasm]
   Genes: k141_89_1

145. D-gluconate transport via proton symport, reversible (periplasm)
   D-Gluconate [periplasm] + H+ [periplasm] → D-Gluconate [cytosol] + H+ [cytosol]
   Genes: k141_117_71 or k141_27_57 or k141_43_116 or k141_43_141

146. D-glucarate transport via proton symport, reversible (periplasm)
   D-Glucarate [periplasm] + H+ [periplasm] → D-Glucarate [cytosol] + H+ [cytosol]
   Genes: k141_100_112 or k141_106_2 or k141_88_209 or k141_89_27

147. D-glucuronate transport via proton symport, reversible (periplasm)
   D-Glucuronate [periplasm] + H+ [periplasm] → D-Glucuronate [cytosol] + H+ [cytosol]
   Genes: k141_100_82 or k141_116_38 or (k141_88_20 and k141_88_22)

Subsystem: Transport, Inner Membrane